Purine and Pyrimidine Biosynthesis in Leuconostoc lactis WiKim40
Subsystem of EMBL GEMs Leuconostoc lactis WiKim40, a genome-scale metabolic model of Leuconostoc lactis WiKim40. It holds 22 reactions and 20 genes.
The model file names no subsystems; reactions are grouped by the subsystem or pathway that their identifiers have in BiGG, VMH, KEGG or MetaCyc, so a group may be only a fragment of its pathway.

- L-Aspartate + GTP + IMP → N6-(1,2-Dicarboxyethyl)-AMP + GDP + 2 H+ + Phosphate in the cytosol. Adenylosuccinate synthase (EC 6.3.4.4), encoded by WP_068852014.1.
- N6-(1,2-Dicarboxyethyl)-AMP ⇌ AMP + Fumarate in the cytosol. Adenylsuccinate lyase (EC 4.3.2.2), encoded by WP_068850129.1.
- (S)-2-[5-Amino-1-(5-phospho-D-ribosyl)imidazole-4-carboxamido]succinate ⇌ 5-Amino-1-(5-Phospho-D-ribosyl)imidazole-4-carboxamide + Fumarate in the cytosol. Adenylosuccinate lyase (EC 4.3.2.2), encoded by WP_068850129.1.
- 10-Formyltetrahydrofolate + 5-Amino-1-(5-Phospho-D-ribosyl)imidazole-4-carboxamide ⇌ 5-Formamido-1-(5-phospho-D-ribosyl)imidazole-4-carboxamide + 5,6,7,8-Tetrahydrofolate in the cytosol. Phosphoribosylaminoimidazolecarboxamide formyltransferase (EC 2.1.2.3), encoded by WP_068850144.1.
- 10-Formyltetrahydrofolate + N1-(5-Phospho-D-ribosyl)glycinamide ⇌ N2-Formyl-N1-(5-phospho-D-ribosyl)glycinamide + H+ + 5,6,7,8-Tetrahydrofolate in the cytosol. Phosphoribosylglycinamide formyltransferase (EC 2.1.2.2), encoded by purN [WP_010003146_1].
- ATP + N2-Formyl-N1-(5-phospho-D-ribosyl)glycinamide + L-Glutamine + H2O → ADP + 2-(Formamido)-N1-(5-phospho-D-ribosyl)acetamidine + L-Glutamate + H+ + Phosphate in the cytosol. Phosphoribosylformylglycinamidine synthase (EC 6.3.5.3), encoded by purQ [WP_010006384_1].
- ATP + 2-(Formamido)-N1-(5-phospho-D-ribosyl)acetamidine → ADP + 5-amino-1-(5-phospho-D-ribosyl)imidazole + 2 H+ + Phosphate in the cytosol. Phosphoribosylaminoimidazole synthase (EC 6.3.3.1), encoded by WP_068850147.1.
- 5-amino-1-(5-phospho-D-ribosyl)imidazole + ATP + Bicarbonate → 5-phosphoribosyl-5-carboxyaminoimidazole + ADP + H+ + Phosphate in the cytosol. Phosphoribosylaminoimidazole carboxylase (EC 6.3.4.18), encoded by WP_029509188.1.
- 5-amino-1-(5-phospho-D-ribosyl)imidazole-4-carboxylate ⇌ 5-phosphoribosyl-5-carboxyaminoimidazole in the cytosol. Phosphoribosylaminoimidazole carboxylase (mutase rxn) (EC 5.4.99.18), encoded by WP_068850160.1.
- (S)-Dihydroorotate + Fumarate → Orotate + Succinate in the cytosol. Fumarate dependent DHORD (EC 1.3.98.1), encoded by WP_068849891.1.
- Orotidine 5'-phosphate + Diphosphate ⇌ Orotate + 5-Phospho-alpha-D-ribose 1-diphosphate in the cytosol. Orotate phosphoribosyltransferase (EC 2.4.2.10), encoded by WP_055307779.1.
- L-Glutamine + H2O + 5-Phospho-alpha-D-ribose 1-diphosphate → L-Glutamate + Diphosphate + 5-Phospho-beta-D-ribosylamine in the cytosol. Glutamine phosphoribosyldiphosphate amidotransferase (EC 2.4.2.14), encoded by WP_068850150.1.
- ATP + Glycine + 5-Phospho-beta-D-ribosylamine ⇌ ADP + N1-(5-Phospho-D-ribosyl)glycinamide + H+ + Phosphate in the cytosol. Phosphoribosylglycinamide synthase (EC 6.3.4.13), encoded by WP_068850138.1.
- L-Aspartate + Carbamoyl phosphate → N-Carbamoyl-L-aspartate + H+ + Phosphate in the cytosol. Aspartate carbamoyltransferase (EC 2.1.3.2), encoded by WP_068852454.1.
- (S)-Dihydroorotate + H2O ⇌ N-Carbamoyl-L-aspartate + H+ in the cytosol. Dihydroorotase (EC 3.5.2.3), encoded by WP_068852457.1.
- ATP + L-Glutamine + H2O + UTP → ADP + CTP + L-Glutamate + 2 H+ + Phosphate in the cytosol. CTP synthase (glutamine) (EC 6.3.4.2), encoded by FGL83_RS05250 [WP_010004318_1].
- (S)-Dihydroorotate + O2 → Hydrogen peroxide + Orotate in the cytosol. Dihydoorotic acid dehydrogenase  irreversible (EC 1.3.99.11), encoded by WP_068849891.1.
- H2O + IMP + NAD+ → H+ + NADH + Xanthosine 5'-phosphate in the cytosol. IMP dehydrogenase (EC 1.1.1.205), encoded by WP_068850173.1.
- ATP + L-Glutamine + H2O + Xanthosine 5'-phosphate → AMP + L-Glutamate + GMP + 2 H+ + Diphosphate in the cytosol. GMP synthase (EC 6.3.5.2), encoded by WP_029509180.1.
- DATP + GMP ⇌ DADP + GDP in the cytosol. Guanylate kinase  GMPdATP (EC 2.7.4.8), encoded by gmk [WP_010001069_1].
- H+ + Orotidine 5'-phosphate → CO2 + UMP in the cytosol. Orotidine-5'-phosphate decarboxylase (EC 4.1.1.23), encoded by WP_068852466.1.
- 5-amino-1-(5-phospho-D-ribosyl)imidazole-4-carboxylate + L-Aspartate + ATP → (S)-2-[5-Amino-1-(5-phospho-D-ribosyl)imidazole-4-carboxamido]succinate + ADP + H+ + Phosphate in the cytosol. Phosphoribosylaminoimidazolesuccinocarboxamide synthase (EC 6.3.2.6), encoded by WP_068850157.1.